47678.1147 (emmamglass/PATHGENN): Alanine, aspartate and glutamate metabolism
Organism: Bacteroides caccae
18 reactions and 34 genes.
The model file names no subsystems; reactions are grouped by the subsystem or pathway that their identifiers have in BiGG, VMH, KEGG or MetaCyc, so a group may be only a fragment of its pathway.
Gene identifiers with a prefix, such as bcac:CGC64_10105, appear to be sequence matches in KEGG and can belong to other species.

1. 2-Oxosuccinamate amidohydrolase, EC 3.5.1.-, 3.5.1.3
   2-Oxosuccinamate + H2O ⇌ NH3 + Oxaloacetate  (cytosol)
   Genes: bcac:CGC64_10105 or clj:CLJU_c21390

2. 2-oxoglutarate-glutamate aminotransferase, EC 2.6.1.1
   2-Oxoglutarate + L-Aspartate ⇌ L-Glutamate + Oxaloacetate  (cytosol)
   Genes: bcac:CGC64_15705 or bcac:CGC64_00870 or metf:CFE53_03530

3. Glutamate Dehydrogenase 2, EC 1.4.1.3, 1.4.1.4
   L-Glutamate + H2O + NADP ⇌ NADPH + NH3 + 2-Oxoglutarate + H+  (cytosol)
   Genes: mbj:KQ51_01037 or bcac:CGC64_07765 or bcac:CGC64_17700 or bcac:CGC64_14300 or bxy:BXY_12860 or bcac:CGC64_14295 or bbay:A4V04_07485

4. 2-Oxoglutaramate amidohydrolase, EC 3.5.1.-, 3.5.1.111, 3.5.1.3
   2-Oxoglutaramate + H2O ⇌ NH3 + 2-Oxoglutarate  (cytosol)
   Genes: bcac:CGC64_10105 or clj:CLJU_c21390

5. GOGAT, EC 1.4.1.13
   NADP + 2 L-Glutamate ⇌ NADPH + 2-Oxoglutarate + L-Glutamine + H+  (cytosol)
   Genes: bcac:CGC64_07765 or bcac:CGC64_14300 or bcac:CGC64_14295 or bbay:A4V04_07485

6. GLUN, EC 3.5.1.2, 3.5.1.38, 6.3.5.4
   H2O + L-Glutamine → NH3 + L-Glutamate  (cytosol)
   Genes: haxi:HAALTHF_04080n or bcac:CGC64_06070 or bcac:CGC64_14275 or bcac:CGC64_14280 or bcac:CGC64_01410

7. GLUDC, EC 4.1.1.15
   L-Glutamate + H+ → GABA + CO2  (cytosol)
   Genes: bcac:CGC64_01405

8. (S)-1-Pyrroline-5-Carboxylate:Nadp+ Oxidoreductase, EC 1.5.1.12
   2 H2O + NADP + 1-Pyrroline-5-carboxylate ⇌ NADPH + L-Glutamate + H+  (cytosol)
   Genes: bcac:CGC64_03250

9. 1-Pyrroline-5-Carboxylate Dehydrogenase, EC 1.5.1.12
   2 H2O + NAD + 1-Pyrroline-5-carboxylate ⇌ NADH + L-Glutamate + H+  (cytosol)
   Genes: bcac:CGC64_03250

10. Glutamate-Ammonia Ligase, EC 6.3.1.2
   ATP + NH3 + L-Glutamate → ADP + Phosphate + L-Glutamine + H+  (cytosol)
   Genes: bcac:CGC64_07995 or bcac:CGC64_14340 or bcac:CGC64_13255

11. AS, EC 6.3.5.4
   L-Aspartate + H2O + ATP + L-Glutamine → L-Asparagine + PPi + AMP + L-Glutamate + 2 H+  (cytosol)
   Genes: bcac:CGC64_14305

12. ASNN, EC 3.5.1.1, 3.5.1.38
   H2O + L-Asparagine → NH3 + L-Aspartate  (cytosol)
   Genes: bcac:CGC64_14415 or boa:Bovatus_02381 or bcac:CGC64_01995

13. ARGSS, EC 6.3.4.5
   Citrulline + ATP + L-Aspartate → L-Argininosuccinate + PPi + AMP + 2 H+  (cytosol)
   Genes: bxy:BXY_48120 or bbl:BLBBGE_313

14. 2-(Nomega-L-arginino)succinate arginine-lyase (fumarate-forming), EC 4.3.2.1
   L-Argininosuccinate ⇌ L-Arginine + Fumarate  (cytosol)
   Genes: bcac:CGC64_05540

15. L-Aspartate ammonia-lyase, EC 3.5.1.38, 4.3.1.1
   L-Aspartate ⇌ NH3 + Fumarate  (cytosol)
   Genes: nev:NTE_00759 or bcac:CGC64_01985

16. L-Aspartate 4-Carboxy-Lyase (L-Alanine-Forming), EC 4.1.1.12
   L-Aspartate + H+ → CO2 + L-Alanine  (cytosol)
   Genes: bcac:CGC64_12685

17. L-ASPARTATE-OXIDASE-RXN, EC 1.4.3.16, 1.4.3.2
   H2O + O2 + L-Aspartate → NH3 + H2O2 + Oxaloacetate  (cytosol)
   Genes: bcac:CGC64_03605

18. L-Aspartate:ammonia ligase (AMP-forming), EC 6.3.1.1, 6.3.5.4
   ATP + NH3 + L-Aspartate → PPi + AMP + 2 H+ + L-Asparagine  (cytosol)
   Genes: bcac:CGC64_18670

Genes: mbj:KQ51_01037, bcac:CGC64_07765, bcac:CGC64_17700, bcac:CGC64_14300, bxy:BXY_12860, bcac:CGC64_14295, bbay:A4V04_07485, haxi:HAALTHF_04080n, bcac:CGC64_06070, bcac:CGC64_14275, bcac:CGC64_14280, bcac:CGC64_01410, bcac:CGC64_14305, bcac:CGC64_10105, clj:CLJU_c21390, bxy:BXY_48120, bbl:BLBBGE_313, bcac:CGC64_12685, nev:NTE_00759, bcac:CGC64_01985, bcac:CGC64_15705, bcac:CGC64_00870, metf:CFE53_03530, bcac:CGC64_05540, bcac:CGC64_01405, bcac:CGC64_03605, bcac:CGC64_03250, bcac:CGC64_07995, bcac:CGC64_14340, bcac:CGC64_13255, bcac:CGC64_14415, boa:Bovatus_02381, bcac:CGC64_01995, bcac:CGC64_18670